Transport in an organism or community that the file does not name (part 1 of 3)
Subsystem of nodulatedPlant (diCenzo-Lab/011_2023_Soybean_FBA), a genome-scale metabolic model of an organism or community that the file does not name. It holds 712 reactions and 173 genes.
The model file names no subsystems; reactions are grouped by the subsystem or pathway that their identifiers have in BiGG, VMH, KEGG or MetaCyc, so a group may be only a fragment of its pathway.

1. Leave_R_10-FORMYL-THF_pc
   Leave_10-FORMYL-THF [compartment p] <-> Leave_10-FORMYL-THF [cytosol]

2. Leave_R_2KETOBUTYRYL-TRANS_mc
   Leave_3-KETOBUTYRATE [cytosol] <-> Leave_3-KETOBUTYRATE [mitochondrion]

3. Leave_R_2KG-2K-ADIPATE_mc
   Leave_2-KETOGLUTARATE [mitochondrion] + Leave_2K-ADIPATE [cytosol] <-> Leave_2-KETOGLUTARATE [cytosol] + Leave_2K-ADIPATE [mitochondrion]

4. Leave_R_2KG_MAL_mc
   Leave_2-KETOGLUTARATE [mitochondrion] + Leave_MAL [cytosol] <-> Leave_2-KETOGLUTARATE [cytosol] + Leave_MAL [mitochondrion]

5. Leave_R_2KG_MAL_pc
   Leave_2-KETOGLUTARATE [compartment p] + Leave_MAL [cytosol] <-> Leave_2-KETOGLUTARATE [cytosol] + Leave_MAL [compartment p]

6. Leave_R_2KG_SUC_mc
   Leave_2-KETOGLUTARATE [mitochondrion] + Leave_SUC [cytosol] <-> Leave_2-KETOGLUTARATE [cytosol] + Leave_SUC [mitochondrion]

7. Leave_R_OAA_SUC_mc
   Leave_OXALACETIC_ACID [mitochondrion] + Leave_SUC [cytosol] <-> Leave_OXALACETIC_ACID [cytosol] + Leave_SUC [mitochondrion]

8. Leave_R_OAA_ACONITATE_mc
   Leave_CIS-ACONITATE [cytosol] + Leave_OXALACETIC_ACID [mitochondrion] + Leave_PROTON [cytosol] <-> Leave_CIS-ACONITATE [mitochondrion] + Leave_OXALACETIC_ACID [cytosol] + Leave_PROTON [mitochondrion]

9. Leave_R_MAL_ACONITATE_mc
   Leave_CIS-ACONITATE [cytosol] + Leave_MAL [mitochondrion] + Leave_PROTON [cytosol] <-> Leave_CIS-ACONITATE [mitochondrion] + Leave_MAL [cytosol] + Leave_PROTON [mitochondrion]

10. Leave_R_GLT_MAL_pc
   Leave_GLT [compartment p] + Leave_MAL [cytosol] <-> Leave_GLT [cytosol] + Leave_MAL [compartment p]

11. Leave_R_GLN_GLU_mc
   Leave_GLN [mitochondrion] + Leave_GLT [cytosol] <-> Leave_GLN [cytosol] + Leave_GLT [mitochondrion]

12. Leave_R_GLN_GLU_pc
   Leave_GLN [compartment p] + Leave_GLT [cytosol] <-> Leave_GLN [cytosol] + Leave_GLT [compartment p]

13. Leave_R_PRO_GLU_mc
   Leave_GLT [cytosol] + Leave_PRO [mitochondrion] <-> Leave_GLT [mitochondrion] + Leave_PRO [cytosol]

14. Leave_R_PRO_mc
   Leave_PRO [mitochondrion] <-> Leave_PRO [cytosol]

15. Leave_R_PRO_pc
   Leave_PRO [compartment p] <-> Leave_PRO [cytosol]

16. Leave_R_GLT_xc
   Leave_GLT [compartment x] <-> Leave_GLT [cytosol]

17. Leave_R_MAL_ISOCITRATE_mc
   Leave_MAL [mitochondrion] + Leave_PROTON [cytosol] + Leave_THREO-DS-ISO-CITRATE [cytosol] <-> Leave_MAL [cytosol] + Leave_PROTON [mitochondrion] + Leave_THREO-DS-ISO-CITRATE [mitochondrion]

18. Leave_R_MAL_xc
   Leave_MAL [compartment x] <-> Leave_MAL [cytosol]

19. Leave_R_OAA_MAL_mc
   Leave_MAL [cytosol] + Leave_OXALACETIC_ACID [mitochondrion] <-> Leave_MAL [mitochondrion] + Leave_OXALACETIC_ACID [cytosol]

20. Leave_R_OAA_CIT_mc
   Leave_CIT [cytosol] + Leave_OXALACETIC_ACID [mitochondrion] + Leave_PROTON [cytosol] <-> Leave_CIT [mitochondrion] + Leave_OXALACETIC_ACID [cytosol] + Leave_PROTON [mitochondrion]

21. Leave_R_OAA_xc
   Leave_OXALACETIC_ACID [compartment x] <-> Leave_OXALACETIC_ACID [cytosol]

22. Leave_R_PROTON_mc
   Leave_PROTON [cytosol] <-> Leave_PROTON [mitochondrion]

23. Leave_R_PYRUVATE_H+_mc
   Leave_PROTON [mitochondrion] + Leave_PYRUVATE [mitochondrion] <-> Leave_PYRUVATE [cytosol] + Leave_Pumped-PROTON [mitochondrion]

24. Leave_R_PYRUVATE_pc
   Leave_PYRUVATE [compartment p] <-> Leave_PYRUVATE [cytosol]

25. Leave_R_Pi_H+_mc
   Leave_PROTON [mitochondrion] + Leave_Pi [mitochondrion] <-> Leave_Pi [cytosol] + Leave_Pumped-PROTON [mitochondrion]

26. Leave_R_ATP_ADP_Pi_pc
   Leave_ADP [cytosol] + Leave_ATP [compartment p] + Leave_Pi [cytosol] <-> Leave_ADP [compartment p] + Leave_ATP [cytosol] + Leave_Pi [compartment p]

27. Leave_R_AMP_ATP_xc
   Leave_AMP [compartment x] + Leave_ATP [cytosol] <-> Leave_AMP [cytosol] + Leave_ATP [compartment x]

28. Leave_R_AMP_pc
   Leave_AMP [compartment p] <-> Leave_AMP [cytosol]

29. Leave_R_ATP_AMP_mc
   Leave_AMP [cytosol] + Leave_ATP [mitochondrion] <-> Leave_AMP [mitochondrion] + Leave_ATP [cytosol]

30. Leave_R_ARACHIDIC_ACID_xc
   Leave_ARACHIDIC_ACID [cytosol] + Leave_ATP [cytosol] + Leave_WATER [cytosol] -> Leave_ADP [cytosol] + Leave_ARACHIDIC_ACID [compartment x] + Leave_PROTON [cytosol] + Leave_Pi [cytosol]

31. Leave_R_ATP_ADP_xc
   Leave_ADP [cytosol] + Leave_ATP [compartment x] <-> Leave_ADP [compartment x] + Leave_ATP [cytosol]

32. Leave_R_ATP_pc
   Leave_ATP [compartment p] <-> Leave_ATP [cytosol]

33. Leave_R_PALMITATE_rev_xc
   2 Leave_ATP [cytosol] + Leave_PALMITATE [cytosol] + 2 Leave_WATER [cytosol] -> 2 Leave_ADP [cytosol] + Leave_PALMITATE [compartment x] + 2 Leave_PROTON [cytosol] + 2 Leave_Pi [cytosol]

34. Leave_R_PROTON_pc
   Leave_PROTON [cytosol] <-> Leave_PROTON [compartment p]

35. Leave_R_Pi_H+_pc
   Leave_PROTON [compartment p] + Leave_Pi [compartment p] <-> Leave_PROTON [cytosol] + Leave_Pi [cytosol]

36. Leave_R_PROTON_xc
   Leave_PROTON [cytosol] <-> Leave_PROTON [compartment x]

37. Leave_R_DHAP_Pi_pc
   Leave_DIHYDROXY-ACETONE-PHOSPHATE [compartment p] + Leave_Pi [cytosol] <-> Leave_DIHYDROXY-ACETONE-PHOSPHATE [cytosol] + Leave_Pi [compartment p]

38. Leave_R_PEP_Pi_pc
   Leave_PHOSPHO-ENOL-PYRUVATE [compartment p] + Leave_Pi [cytosol] <-> Leave_PHOSPHO-ENOL-PYRUVATE [cytosol] + Leave_Pi [compartment p]

39. Leave_R_X5P_Pi_pc
   Leave_Pi [cytosol] + Leave_XYLULOSE-5-PHOSPHATE [compartment p] <-> Leave_Pi [compartment p] + Leave_XYLULOSE-5-PHOSPHATE [cytosol]

40. Leave_R_Pi_xc
   Leave_Pi [compartment x] <-> Leave_Pi [cytosol]

41. Leave_R_SUC_Pi_mc
   Leave_Pi [cytosol] + Leave_SUC [mitochondrion] <-> Leave_Pi [mitochondrion] + Leave_SUC [cytosol]

42. Leave_R_2OXOBUT-TRANS_pc
   Leave_2-OXOBUTANOATE [compartment p] <-> Leave_2-OXOBUTANOATE [cytosol]

43. Leave_R_4-AMINO-BUTYRATE_mc
   Leave_4-AMINO-BUTYRATE [mitochondrion] <-> Leave_4-AMINO-BUTYRATE [cytosol]

44. Leave_R_5-METHYL-THF_pc
   Leave_5-METHYL-THF [compartment p] <-> Leave_5-METHYL-THF [cytosol]

45. Leave_R_ACETALD_mc
   Leave_ACETALD [mitochondrion] <-> Leave_ACETALD [cytosol]

46. Leave_R_ACET_mc
   Leave_ACET [mitochondrion] <-> Leave_ACET [cytosol]

47. Leave_R_ACET_pc
   Leave_ACET [compartment p] <-> Leave_ACET [cytosol]

48. Leave_R_ARG_mc
   Leave_ARG [mitochondrion] <-> Leave_ARG [cytosol]

49. Leave_R_ARG_ORNITHINE_mc
   Leave_ARG [mitochondrion] + Leave_L-ORNITHINE [cytosol] <-> Leave_ARG [cytosol] + Leave_L-ORNITHINE [mitochondrion]

50. Leave_R_ASCORBATE_CPD-330_mc
   Leave_ASCORBATE [mitochondrion] + Leave_CPD-330 [cytosol] <-> Leave_ASCORBATE [cytosol] + Leave_CPD-330 [mitochondrion]

51. Leave_R_Alpha-Linolenate_pc
   Leave_LINOLENIC_ACID [compartment p] <-> Leave_LINOLENIC_ACID [cytosol]

52. Leave_R_CO2_mc
   Leave_CARBON-DIOXIDE [mitochondrion] <-> Leave_CARBON-DIOXIDE [cytosol]

53. Leave_R_CO2_pc
   Leave_CARBON-DIOXIDE [compartment p] <-> Leave_CARBON-DIOXIDE [cytosol]

54. Leave_R_CO2_xc
   Leave_CARBON-DIOXIDE [compartment x] <-> Leave_CARBON-DIOXIDE [cytosol]

55. Leave_R_CPD-4211_xc
   Leave_CPD-4211 [compartment x] <-> Leave_CPD-4211 [cytosol]

56. Leave_R_CPD-499_xc
   Leave_CPD-499 [compartment x] <-> Leave_CPD-499 [cytosol]

57. Leave_R_CYS_mc
   Leave_CYS [mitochondrion] <-> Leave_CYS [cytosol]

58. Leave_R_CYS_pc
   Leave_CYS [compartment p] <-> Leave_CYS [cytosol]

59. Leave_R_DELTA3-ISOPENTENYL-PP_pc
   Leave_DELTA3-ISOPENTENYL-PP [compartment p] <-> Leave_DELTA3-ISOPENTENYL-PP [cytosol]

60. Leave_R_DELTA3-ISOPENTENYL-PP_xc
   Leave_DELTA3-ISOPENTENYL-PP [compartment x] <-> Leave_DELTA3-ISOPENTENYL-PP [cytosol]

61. Leave_R_DI-H-OROTATE_pc
   Leave_DI-H-OROTATE [compartment p] <-> Leave_DI-H-OROTATE [cytosol]

62. Leave_R_DUMP_mc
   Leave_DUMP [mitochondrion] <-> Leave_DUMP [cytosol]

63. Leave_R_FORMATE_pc
   Leave_FORMATE [compartment p] <-> Leave_FORMATE [cytosol]

64. Leave_R_FUM_pc
   Leave_FUM [compartment p] <-> Leave_FUM [cytosol]

65. Leave_R_GAP_3PGA_pc
   Leave_G3P [cytosol] + Leave_GAP [compartment p] <-> Leave_G3P [compartment p] + Leave_GAP [cytosol]

66. Leave_R_GLUTACONYL-COA_CO-A_mc
   Leave_CO-A [cytosol] + Leave_GLUTACONYL-COA [mitochondrion] <-> Leave_CO-A [mitochondrion] + Leave_GLUTACONYL-COA [cytosol]

67. Leave_R_GLUTACONYL-COA_CO-A_xc
   Leave_CO-A [cytosol] + Leave_GLUTACONYL-COA [compartment x] <-> Leave_CO-A [compartment x] + Leave_GLUTACONYL-COA [cytosol]

68. Leave_R_GLYCERATE_pc
   Leave_GLYCERATE [compartment p] <-> Leave_GLYCERATE [cytosol]

69. Leave_R_Glycerate_xc
   Leave_GLYCERATE [compartment x] <-> Leave_GLYCERATE [cytosol]

70. Leave_R_GLYOX_pc
   Leave_GLYOX [compartment p] <-> Leave_GLYOX [cytosol]

71. Leave_R_GLYOX_xc
   Leave_GLYOX [compartment x] <-> Leave_GLYOX [cytosol]

72. Leave_R_GLY_pc
   Leave_GLY [compartment p] <-> Leave_GLY [cytosol]

73. Leave_R_GLY_xc
   Leave_GLY [compartment x] <-> Leave_GLY [cytosol]

74. Leave_R_Glycolate_pc
   Leave_GLYCOLLATE [compartment p] <-> Leave_GLYCOLLATE [cytosol]

75. Leave_R_Glycolate_xc
   Leave_GLYCOLLATE [compartment x] <-> Leave_GLYCOLLATE [cytosol]

76. Leave_R_H2O_pc
   Leave_WATER [compartment p] <-> Leave_WATER [cytosol]

77. Leave_R_H2O_xc
   Leave_WATER [compartment x] <-> Leave_WATER [cytosol]

78. Leave_R_HIS_pc
   Leave_HIS [compartment p] <-> Leave_HIS [cytosol]

79. Leave_R_HOMO-CYS_pc
   Leave_HOMO-CYS [compartment p] <-> Leave_HOMO-CYS [cytosol]

80. Leave_R_HS_mc
   Leave_HS [mitochondrion] <-> Leave_HS [cytosol]

81. Leave_R_HS_pc
   Leave_HS [compartment p] <-> Leave_HS [cytosol]

82. Leave_R_ILE_pc
   Leave_ILE [compartment p] <-> Leave_ILE [cytosol]

83. Leave_R_L-ASPARTATE_pc
   Leave_L-ASPARTATE [compartment p] <-> Leave_L-ASPARTATE [cytosol]

84. Leave_R_L-ASPARTATE_xc
   Leave_L-ASPARTATE [compartment x] <-> Leave_L-ASPARTATE [cytosol]

85. Leave_R_L-GAMMA-GLUTAMYLCYSTEINE_pc
   Leave_L-GAMMA-GLUTAMYLCYSTEINE [compartment p] <-> Leave_L-GAMMA-GLUTAMYLCYSTEINE [cytosol]

86. Leave_R_LEU_pc
   Leave_LEU [compartment p] <-> Leave_LEU [cytosol]

87. Leave_R_LYS_pc
   Leave_LYS [compartment p] <-> Leave_LYS [cytosol]

88. Leave_R_Linoleate_pc
   Leave_LINOLEIC_ACID [compartment p] <-> Leave_LINOLEIC_ACID [cytosol]

89. Leave_R_MALTOSE_pc
   Leave_MALTOSE [compartment p] <-> Leave_MALTOSE [cytosol]

90. Leave_R_METHYLENE-THF_mc
   Leave_METHYLENE-THF [mitochondrion] <-> Leave_METHYLENE-THF [cytosol]

91. Leave_R_METHYLENE-THF_pc
   Leave_METHYLENE-THF [compartment p] <-> Leave_METHYLENE-THF [cytosol]

92. Leave_R_MET_pc
   Leave_MET [compartment p] <-> Leave_MET [cytosol]

93. Leave_R_MG+2_pc
   Leave_Mg+2 [compartment p] <-> Leave_MG+2 [cytosol]

94. Leave_R_O2_mc
   Leave_OXYGEN-MOLECULE [mitochondrion] <-> Leave_OXYGEN-MOLECULE [cytosol]

95. Leave_R_O2_pc
   Leave_OXYGEN-MOLECULE [compartment p] <-> Leave_OXYGEN-MOLECULE [cytosol]

96. Leave_R_O2_xc
   Leave_OXYGEN-MOLECULE [compartment x] <-> Leave_OXYGEN-MOLECULE [cytosol]

97. Leave_R_OROTATE_pc
   Leave_OROTATE [compartment p] <-> Leave_OROTATE [cytosol]

98. Leave_R_Oleate_pc
   Leave_OLEATE-CPD [compartment p] <-> Leave_OLEATE-CPD [cytosol]

99. Leave_R_PALMITATE_pc
   Leave_PALMITATE [compartment p] <-> Leave_PALMITATE [cytosol]

100. Leave_R_PHE_pc
   Leave_PHE [compartment p] <-> Leave_PHE [cytosol]

101. Leave_R_S-ALLANTOIN_xc
   Leave_S-ALLANTOIN [compartment x] <-> Leave_S-ALLANTOIN [cytosol]

102. Leave_R_SAM_SHAC_pc
   Leave_ADENOSYL-HOMO-CYS [cytosol] + Leave_S-ADENOSYLMETHIONINE [compartment p] <-> Leave_ADENOSYL-HOMO-CYS [compartment p] + Leave_S-ADENOSYLMETHIONINE [cytosol]

103. Leave_R_SER_mc
   Leave_SER [mitochondrion] <-> Leave_SER [cytosol]

104. Leave_R_SER_pc
   Leave_SER [compartment p] <-> Leave_SER [cytosol]

105. Leave_R_SER_xc
   Leave_SER [compartment x] <-> Leave_SER [cytosol]

106. Leave_R_SO4_pc
   Leave_SULFATE [compartment p] <-> Leave_SULFATE [cytosol]

107. Leave_R_Stearate_pc
   Leave_STEARIC_ACID [compartment p] <-> Leave_STEARIC_ACID [cytosol]

108. Leave_R_THF_mc
   Leave_THF [mitochondrion] <-> Leave_THF [cytosol]

109. Leave_R_THF_pc
   Leave_THF [compartment p] <-> Leave_THF [cytosol]

110. Leave_R_THREO-DS-ISO-CITRATE_xc
   Leave_THREO-DS-ISO-CITRATE [compartment x] <-> Leave_THREO-DS-ISO-CITRATE [cytosol]

111. Leave_R_THR_pc
   Leave_THR [compartment p] <-> Leave_THR [cytosol]

112. Leave_R_TMP_mc
   Leave_TMP [mitochondrion] <-> Leave_TMP [cytosol]

113. Leave_R_TRP_pc
   Leave_TRP [compartment p] <-> Leave_TRP [cytosol]

114. Leave_R_TYR_pc
   Leave_TYR [compartment p] <-> Leave_TYR [cytosol]

115. Leave_R_UBIQUINONE_UBIQUINOL_mc
   Leave_Ubiquinols [cytosol] + Leave_Ubiquinones [mitochondrion] <-> Leave_Ubiquinols [mitochondrion] + Leave_Ubiquinones [cytosol]

116. Leave_R_URATE_xc
   Leave_URATE [compartment x] <-> Leave_URATE [cytosol]

117. Leave_R_UREA_mc
   Leave_UREA [mitochondrion] <-> Leave_UREA [cytosol]

118. Leave_R_UTP_pc
   Leave_UTP [compartment p] <-> Leave_UTP [cytosol]

119. Leave_R_VAL_pc
   Leave_VAL [compartment p] <-> Leave_VAL [cytosol]

120. Root_R_10-FORMYL-THF_pc
   Root_10-FORMYL-THF [compartment p] <-> Root_10-FORMYL-THF [cytosol]

121. Root_R_2-KETOGLUTARATE_xc
   Root_2-KETOGLUTARATE [compartment x] <-> Root_2-KETOGLUTARATE [cytosol]

122. Root_R_2KG-2K-ADIPATE_mc
   Root_2-KETOGLUTARATE [mitochondrion] + Root_2K-ADIPATE [cytosol] <-> Root_2-KETOGLUTARATE [cytosol] + Root_2K-ADIPATE [mitochondrion]

123. Root_R_2KG_CIT_mc
   Root_2-KETOGLUTARATE [mitochondrion] + Root_CIT [cytosol] + Root_PROTON [cytosol] <-> Root_2-KETOGLUTARATE [cytosol] + Root_CIT [mitochondrion] + Root_PROTON [mitochondrion]

124. Root_R_2KG_MAL_pc
   Root_2-KETOGLUTARATE [compartment p] + Root_MAL [cytosol] <-> Root_2-KETOGLUTARATE [cytosol] + Root_MAL [compartment p]

125. Root_R_GLT_MAL_pc
   Root_GLT [compartment p] + Root_MAL [cytosol] <-> Root_GLT [cytosol] + Root_MAL [compartment p]

126. Root_R_GLN_GLU_mc
   Root_GLN [mitochondrion] + Root_GLT [cytosol] <-> Root_GLN [cytosol] + Root_GLT [mitochondrion]

127. Root_R_GLN_GLU_pc
   Root_GLN [compartment p] + Root_GLT [cytosol] <-> Root_GLN [cytosol] + Root_GLT [compartment p]

128. Root_R_L-ASPARTATE_GLU_mc
   Root_GLT [cytosol] + Root_L-ASPARTATE [mitochondrion] <-> Root_GLT [mitochondrion] + Root_L-ASPARTATE [cytosol]

129. Root_R_L-ASPARTATE_pc
   Root_L-ASPARTATE [compartment p] <-> Root_L-ASPARTATE [cytosol]

130. Root_R_L-ASPARTATE_xc
   Root_L-ASPARTATE [compartment x] <-> Root_L-ASPARTATE [cytosol]

131. Root_R_GLT_xc
   Root_GLT [compartment x] <-> Root_GLT [cytosol]

132. Root_R_CIT_ACONITATE_mc
   Root_CIS-ACONITATE [cytosol] + Root_CIT [mitochondrion] <-> Root_CIS-ACONITATE [mitochondrion] + Root_CIT [cytosol]

133. Root_R_OAA_ACONITATE_mc
   Root_CIS-ACONITATE [cytosol] + Root_OXALACETIC_ACID [mitochondrion] + Root_PROTON [cytosol] <-> Root_CIS-ACONITATE [mitochondrion] + Root_OXALACETIC_ACID [cytosol] + Root_PROTON [mitochondrion]

134. Root_R_OAA_Pi_mc
   Root_OXALACETIC_ACID [mitochondrion] + Root_Pi [cytosol] <-> Root_OXALACETIC_ACID [cytosol] + Root_Pi [mitochondrion]

135. Root_R_OAA_SUC_mc
   Root_OXALACETIC_ACID [mitochondrion] + Root_SUC [cytosol] <-> Root_OXALACETIC_ACID [cytosol] + Root_SUC [mitochondrion]

136. Root_R_OAA_xc
   Root_OXALACETIC_ACID [compartment x] <-> Root_OXALACETIC_ACID [cytosol]

137. Root_R_SUC_CIT_mc
   Root_CIT [cytosol] + Root_PROTON [cytosol] + Root_SUC [mitochondrion] <-> Root_CIT [mitochondrion] + Root_PROTON [mitochondrion] + Root_SUC [cytosol]

138. Root_R_MAL_CIT_mc
   Root_CIT [cytosol] + Root_MAL [mitochondrion] + Root_PROTON [cytosol] <-> Root_CIT [mitochondrion] + Root_MAL [cytosol] + Root_PROTON [mitochondrion]

139. Root_R_MAL_Pi_mc
   Root_MAL [mitochondrion] + Root_Pi [cytosol] <-> Root_MAL [cytosol] + Root_Pi [mitochondrion]

140. Root_R_MAL_xc
   Root_MAL [compartment x] <-> Root_MAL [cytosol]

141. Root_R_Pi_H+_mc
   Root_PROTON [mitochondrion] + Root_Pi [mitochondrion] <-> Root_Pi [cytosol] + Root_Pumped-PROTON [mitochondrion]

142. Root_R_ATP_ADP_Pi_pc
   Root_ADP [cytosol] + Root_ATP [compartment p] + Root_Pi [cytosol] <-> Root_ADP [compartment p] + Root_ATP [cytosol] + Root_Pi [compartment p]

143. Root_R_AMP_ATP_xc
   Root_AMP [compartment x] + Root_ATP [cytosol] <-> Root_AMP [cytosol] + Root_ATP [compartment x]

144. Root_R_AMP_pc
   Root_AMP [compartment p] <-> Root_AMP [cytosol]

145. Root_R_ATP_AMP_mc
   Root_AMP [cytosol] + Root_ATP [mitochondrion] <-> Root_AMP [mitochondrion] + Root_ATP [cytosol]

146. Root_R_ATP_ADP_mc
   Root_ADP [cytosol] + Root_ATP [mitochondrion] <-> Root_ADP [mitochondrion] + Root_ATP [cytosol]

147. Root_R_ATP_ADP_xc
   Root_ADP [cytosol] + Root_ATP [compartment x] <-> Root_ADP [compartment x] + Root_ATP [cytosol]

148. Root_R_ATP_pc
   Root_ATP [compartment p] <-> Root_ATP [cytosol]

149. Root_R_G6P_Pi_pc
   Root_GLC-6-P [compartment p] + Root_Pi [cytosol] <-> Root_GLC-6-P [cytosol] + Root_Pi [compartment p]

150. Root_R_GAP_Pi_pc
   Root_GAP [compartment p] + Root_Pi [cytosol] <-> Root_GAP [cytosol] + Root_Pi [compartment p]

151. Root_R_PEP_Pi_pc
   Root_PHOSPHO-ENOL-PYRUVATE [compartment p] + Root_Pi [cytosol] <-> Root_PHOSPHO-ENOL-PYRUVATE [cytosol] + Root_Pi [compartment p]

152. Root_R_Pi_H+_pc
   Root_PROTON [compartment p] + Root_Pi [compartment p] <-> Root_PROTON [cytosol] + Root_Pi [cytosol]

153. Root_R_PROTON_mc
   Root_PROTON [cytosol] <-> Root_PROTON [mitochondrion]

154. Root_R_PYRUVATE_H+_mc
   Root_PROTON [mitochondrion] + Root_PYRUVATE [mitochondrion] <-> Root_PYRUVATE [cytosol] + Root_Pumped-PROTON [mitochondrion]

155. Root_R_PYRUVATE_pc
   Root_PYRUVATE [compartment p] <-> Root_PYRUVATE [cytosol]

156. Root_R_PROTON_pc
   Root_PROTON [cytosol] <-> Root_PROTON [compartment p]

157. Root_R_PROTON_xc
   Root_PROTON [cytosol] <-> Root_PROTON [compartment x]

158. Root_R_Pi_xc
   Root_Pi [compartment x] <-> Root_Pi [cytosol]

159. Root_R_X5P_Pi_pc
   Root_Pi [cytosol] + Root_XYLULOSE-5-PHOSPHATE [compartment p] <-> Root_Pi [compartment p] + Root_XYLULOSE-5-PHOSPHATE [cytosol]

160. Root_R_SUC_FUM_mc
   Root_FUM [cytosol] + Root_SUC [mitochondrion] <-> Root_FUM [mitochondrion] + Root_SUC [cytosol]

161. Root_R_2KETOBUTYRYL-TRANS_mc
   Root_3-KETOBUTYRATE [cytosol] <-> Root_3-KETOBUTYRATE [mitochondrion]

162. Root_R_2OXOBUT-TRANS_pc
   Root_2-OXOBUTANOATE [compartment p] <-> Root_2-OXOBUTANOATE [cytosol]

163. Root_R_4-AMINO-BUTYRATE_mc
   Root_4-AMINO-BUTYRATE [mitochondrion] <-> Root_4-AMINO-BUTYRATE [cytosol]

164. Root_R_5-METHYL-THF_pc
   Root_5-METHYL-THF [compartment p] <-> Root_5-METHYL-THF [cytosol]

165. Root_R_ACETALD_mc
   Root_ACETALD [mitochondrion] <-> Root_ACETALD [cytosol]

166. Root_R_ACET_mc
   Root_ACET [mitochondrion] <-> Root_ACET [cytosol]

167. Root_R_ACET_pc
   Root_ACET [compartment p] <-> Root_ACET [cytosol]

168. Root_R_ACET_xc
   Root_ACET [compartment x] <-> Root_ACET [cytosol]

169. Root_R_AMINO-OH-HYDROXYMETHYL-DIHYDROPTERIDINE_mc
   Root_AMINO-OH-HYDROXYMETHYL-DIHYDROPTERIDINE [mitochondrion] <-> Root_AMINO-OH-HYDROXYMETHYL-DIHYDROPTERIDINE [cytosol]

170. Root_R_ARG_ORNITHINE_mc
   Root_ARG [mitochondrion] + Root_L-ORNITHINE [cytosol] <-> Root_ARG [cytosol] + Root_L-ORNITHINE [mitochondrion]

171. Root_R_ARG_mc
   Root_ARG [mitochondrion] <-> Root_ARG [cytosol]

172. Root_R_ASCORBATE_CPD-330_mc
   Root_ASCORBATE [mitochondrion] + Root_CPD-330 [cytosol] <-> Root_ASCORBATE [cytosol] + Root_CPD-330 [mitochondrion]

173. Root_R_Alpha-Linolenate_pc
   Root_LINOLENIC_ACID [compartment p] <-> Root_LINOLENIC_ACID [cytosol]

174. Root_R_CO2_mc
   Root_CARBON-DIOXIDE [mitochondrion] <-> Root_CARBON-DIOXIDE [cytosol]

175. Root_R_CO2_pc
   Root_CARBON-DIOXIDE [compartment p] <-> Root_CARBON-DIOXIDE [cytosol]

176. Root_R_CO2_xc
   Root_CARBON-DIOXIDE [compartment x] <-> Root_CARBON-DIOXIDE [cytosol]

177. Root_R_CPD-4211_xc
   Root_CPD-4211 [compartment x] <-> Root_CPD-4211 [cytosol]

178. Root_R_CPD-499_xc
   Root_CPD-499 [compartment x] <-> Root_CPD-499 [cytosol]

179. Root_R_CYS_mc
   Root_CYS [mitochondrion] <-> Root_CYS [cytosol]

180. Root_R_CYS_pc
   Root_CYS [compartment p] <-> Root_CYS [cytosol]

181. Root_R_DELTA3-ISOPENTENYL-PP_pc
   Root_DELTA3-ISOPENTENYL-PP [compartment p] <-> Root_DELTA3-ISOPENTENYL-PP [cytosol]

182. Root_R_DI-H-OROTATE_pc
   Root_DI-H-OROTATE [compartment p] <-> Root_DI-H-OROTATE [cytosol]

183. Root_R_DUMP_mc
   Root_DUMP [mitochondrion] <-> Root_DUMP [cytosol]

184. Root_R_FORMATE_pc
   Root_FORMATE [compartment p] <-> Root_FORMATE [cytosol]

185. Root_R_FUM_pc
   Root_FUM [compartment p] <-> Root_FUM [cytosol]

186. Root_R_GLUTACONYL-COA_CO-A_mc
   Root_CO-A [cytosol] + Root_GLUTACONYL-COA [mitochondrion] <-> Root_CO-A [mitochondrion] + Root_GLUTACONYL-COA [cytosol]

187. Root_R_GLUTACONYL-COA_CO-A_xc
   Root_CO-A [cytosol] + Root_GLUTACONYL-COA [compartment x] <-> Root_CO-A [compartment x] + Root_GLUTACONYL-COA [cytosol]

188. Root_R_GLYCERATE_pc
   Root_GLYCERATE [compartment p] <-> Root_GLYCERATE [cytosol]

189. Root_R_GLYOX_pc
   Root_GLYOX [compartment p] <-> Root_GLYOX [cytosol]

190. Root_R_GLYOX_xc
   Root_GLYOX [compartment x] <-> Root_GLYOX [cytosol]

191. Root_R_GLY_pc
   Root_GLY [compartment p] <-> Root_GLY [cytosol]

192. Root_R_GLY_xc
   Root_GLY [compartment x] <-> Root_GLY [cytosol]

193. Root_R_Glycolate_pc
   Root_GLYCOLLATE [compartment p] <-> Root_GLYCOLLATE [cytosol]

194. Root_R_Glycolate_xc
   Root_GLYCOLLATE [compartment x] <-> Root_GLYCOLLATE [cytosol]

195. Root_R_H2O_xc
   Root_WATER [compartment x] <-> Root_WATER [cytosol]

196. Root_R_HIS_pc
   Root_HIS [compartment p] <-> Root_HIS [cytosol]

197. Root_R_HOMO-CYS_pc
   Root_HOMO-CYS [compartment p] <-> Root_HOMO-CYS [cytosol]

198. Root_R_HS_mc
   Root_HS [mitochondrion] <-> Root_HS [cytosol]

199. Root_R_HS_pc
   Root_HS [compartment p] <-> Root_HS [cytosol]

200. Root_R_ILE_pc
   Root_ILE [compartment p] <-> Root_ILE [cytosol]

201. Root_R_L-GAMMA-GLUTAMYLCYSTEINE_pc
   Root_L-GAMMA-GLUTAMYLCYSTEINE [compartment p] <-> Root_L-GAMMA-GLUTAMYLCYSTEINE [cytosol]

202. Root_R_LEU_mc
   Root_LEU [mitochondrion] <-> Root_LEU [cytosol]

203. Root_R_LEU_pc
   Root_LEU [compartment p] <-> Root_LEU [cytosol]

204. Root_R_LYS_pc
   Root_LYS [compartment p] <-> Root_LYS [cytosol]

205. Root_R_Linoleate_pc
   Root_LINOLEIC_ACID [compartment p] <-> Root_LINOLEIC_ACID [cytosol]

206. Root_R_METHYLENE-THF_mc
   Root_METHYLENE-THF [mitochondrion] <-> Root_METHYLENE-THF [cytosol]

207. Root_R_METHYLENE-THF_pc
   Root_METHYLENE-THF [compartment p] <-> Root_METHYLENE-THF [cytosol]

208. Root_R_MET_pc
   Root_MET [compartment p] <-> Root_MET [cytosol]

209. Root_R_MG+2_pc
   Root_Mg+2 [compartment p] <-> Root_MG+2 [cytosol]

210. Root_R_O2_mc
   Root_OXYGEN-MOLECULE [mitochondrion] <-> Root_OXYGEN-MOLECULE [cytosol]

211. Root_R_O2_pc
   Root_OXYGEN-MOLECULE [compartment p] <-> Root_OXYGEN-MOLECULE [cytosol]

212. Root_R_O2_xc
   Root_OXYGEN-MOLECULE [compartment x] <-> Root_OXYGEN-MOLECULE [cytosol]

213. Root_R_OROTATE_pc
   Root_OROTATE [compartment p] <-> Root_OROTATE [cytosol]

214. Root_R_Oleate_pc
   Root_OLEATE-CPD [compartment p] <-> Root_OLEATE-CPD [cytosol]

215. Root_R_P-AMINO-BENZOATE_mc
   Root_P-AMINO-BENZOATE [mitochondrion] <-> Root_P-AMINO-BENZOATE [cytosol]

216. Root_R_P-AMINO-BENZOATE_pc
   Root_P-AMINO-BENZOATE [compartment p] <-> Root_P-AMINO-BENZOATE [cytosol]

217. Root_R_PALMITATE_pc
   Root_PALMITATE [compartment p] <-> Root_PALMITATE [cytosol]

218. Root_R_PHE_pc
   Root_PHE [compartment p] <-> Root_PHE [cytosol]

219. Root_R_PRO_mc
   Root_PRO [mitochondrion] <-> Root_PRO [cytosol]

220. Root_R_PRO_pc
   Root_PRO [compartment p] <-> Root_PRO [cytosol]

221. Root_R_S-ALLANTOIN_xc
   Root_S-ALLANTOIN [compartment x] <-> Root_S-ALLANTOIN [cytosol]

222. Root_R_SAM_SHAC_pc
   Root_ADENOSYL-HOMO-CYS [cytosol] + Root_S-ADENOSYLMETHIONINE [compartment p] <-> Root_ADENOSYL-HOMO-CYS [compartment p] + Root_S-ADENOSYLMETHIONINE [cytosol]

223. Root_R_SER_mc
   Root_SER [mitochondrion] <-> Root_SER [cytosol]

224. Root_R_SER_pc
   Root_SER [compartment p] <-> Root_SER [cytosol]

225. Root_R_SO3_xc
   Root_SO3 [compartment x] <-> Root_SO3 [cytosol]

226. Root_R_SO4_pc
   Root_SULFATE [compartment p] <-> Root_SULFATE [cytosol]

227. Root_R_SO4_xc
   Root_SULFATE [compartment x] <-> Root_SULFATE [cytosol]

228. Root_R_Stearate_pc
   Root_STEARIC_ACID [compartment p] <-> Root_STEARIC_ACID [cytosol]

229. Root_R_THF_mc
   Root_THF [mitochondrion] <-> Root_THF [cytosol]

230. Root_R_THF_pc
   Root_THF [compartment p] <-> Root_THF [cytosol]

231. Root_R_THREO-DS-ISO-CITRATE_xc
   Root_THREO-DS-ISO-CITRATE [compartment x] <-> Root_THREO-DS-ISO-CITRATE [cytosol]

232. Root_R_THR_pc
   Root_THR [compartment p] <-> Root_THR [cytosol]

233. Root_R_TMP_mc
   Root_TMP [mitochondrion] <-> Root_TMP [cytosol]

234. Root_R_TRP_pc
   Root_TRP [compartment p] <-> Root_TRP [cytosol]

235. Root_R_TYR_pc
   Root_TYR [compartment p] <-> Root_TYR [cytosol]

236. Root_R_UBIQUINONE_UBIQUINOL_mc
   Root_Ubiquinols [cytosol] + Root_Ubiquinones [mitochondrion] <-> Root_Ubiquinols [mitochondrion] + Root_Ubiquinones [cytosol]

237. Root_R_URATE_xc
   Root_URATE [compartment x] <-> Root_URATE [cytosol]

238. Root_R_UTP_pc
   Root_UTP [compartment p] <-> Root_UTP [cytosol]

239. Root_R_VAL_pc
   Root_VAL [compartment p] <-> Root_VAL [cytosol]

240. Nodule_R_10-FORMYL-THF_pc
   Nodule_10-FORMYL-THF [compartment p] <-> Nodule_10-FORMYL-THF [cytosol]

241. Nodule_R_2-KETOGLUTARATE_xc
   Nodule_2-KETOGLUTARATE [compartment x] <-> Nodule_2-KETOGLUTARATE [cytosol]

242. Nodule_R_2KG-2K-ADIPATE_mc
   Nodule_2-KETOGLUTARATE [mitochondrion] + Nodule_2K-ADIPATE [cytosol] <-> Nodule_2-KETOGLUTARATE [cytosol] + Nodule_2K-ADIPATE [mitochondrion]

243. Nodule_R_2KG_ACONITATE_mc
   Nodule_2-KETOGLUTARATE [mitochondrion] + Nodule_CIS-ACONITATE [cytosol] + Nodule_MNXM1 [cytosol] <-> Nodule_2-KETOGLUTARATE [cytosol] + Nodule_CIS-ACONITATE [mitochondrion] + Nodule_MNXM1 [mitochondrion]

244. Nodule_R_2KG_CIT_mc
   Nodule_2-KETOGLUTARATE [mitochondrion] + Nodule_MNXM131 [cytosol] + Nodule_MNXM1 [cytosol] <-> Nodule_2-KETOGLUTARATE [cytosol] + Nodule_MNXM131 [mitochondrion] + Nodule_MNXM1 [mitochondrion]

245. Nodule_R_2KG_ISOCITRATE_mc
   Nodule_2-KETOGLUTARATE [mitochondrion] + Nodule_MNXM1 [cytosol] + Nodule_THREO-DS-ISO-CITRATE [cytosol] <-> Nodule_2-KETOGLUTARATE [cytosol] + Nodule_MNXM1 [mitochondrion] + Nodule_THREO-DS-ISO-CITRATE [mitochondrion]

246. Nodule_R_2KG_MAL_mc
   Nodule_2-KETOGLUTARATE [mitochondrion] + Nodule_MNXM98 [cytosol] <-> Nodule_2-KETOGLUTARATE [cytosol] + Nodule_MNXM98 [mitochondrion]

247. Nodule_R_2KG_MAL_pc
   Nodule_2-KETOGLUTARATE [compartment p] + Nodule_MNXM98 [cytosol] <-> Nodule_2-KETOGLUTARATE [cytosol] + Nodule_MNXM98 [compartment p]

248. Nodule_R_2KG_OAA_mc
   Nodule_2-KETOGLUTARATE [mitochondrion] + Nodule_OXALACETIC_ACID [cytosol] <-> Nodule_2-KETOGLUTARATE [cytosol] + Nodule_OXALACETIC_ACID [mitochondrion]

249. Nodule_R_2KG_SUC_mc
   Nodule_2-KETOGLUTARATE [mitochondrion] + Nodule_MNXM25 [cytosol] <-> Nodule_2-KETOGLUTARATE [cytosol] + Nodule_MNXM25 [mitochondrion]

250. Nodule_R_MAL_SUC_mc
   Nodule_MNXM25 [cytosol] + Nodule_MNXM98 [mitochondrion] <-> Nodule_MNXM25 [mitochondrion] + Nodule_MNXM98 [cytosol]

251. Nodule_R_OAA_SUC_mc
   Nodule_MNXM25 [cytosol] + Nodule_OXALACETIC_ACID [mitochondrion] <-> Nodule_MNXM25 [mitochondrion] + Nodule_OXALACETIC_ACID [cytosol]

252. Nodule_R_SUC_ACONITATE_mc
   Nodule_CIS-ACONITATE [cytosol] + Nodule_MNXM1 [cytosol] + Nodule_MNXM25 [mitochondrion] <-> Nodule_CIS-ACONITATE [mitochondrion] + Nodule_MNXM1 [mitochondrion] + Nodule_MNXM25 [cytosol]

253. Nodule_R_CIT_ACONITATE_mc
   Nodule_CIS-ACONITATE [cytosol] + Nodule_MNXM131 [mitochondrion] <-> Nodule_CIS-ACONITATE [mitochondrion] + Nodule_MNXM131 [cytosol]

254. Nodule_R_ISOCITRATE_ACONITATE_mc
   Nodule_CIS-ACONITATE [cytosol] + Nodule_THREO-DS-ISO-CITRATE [mitochondrion] <-> Nodule_CIS-ACONITATE [mitochondrion] + Nodule_THREO-DS-ISO-CITRATE [cytosol]

255. Nodule_R_MAL_ACONITATE_mc
   Nodule_CIS-ACONITATE [cytosol] + Nodule_MNXM1 [cytosol] + Nodule_MNXM98 [mitochondrion] <-> Nodule_CIS-ACONITATE [mitochondrion] + Nodule_MNXM1 [mitochondrion] + Nodule_MNXM98 [cytosol]

256. Nodule_R_OAA_ACONITATE_mc
   Nodule_CIS-ACONITATE [cytosol] + Nodule_MNXM1 [cytosol] + Nodule_OXALACETIC_ACID [mitochondrion] <-> Nodule_CIS-ACONITATE [mitochondrion] + Nodule_MNXM1 [mitochondrion] + Nodule_OXALACETIC_ACID [cytosol]

257. Nodule_R_MAL_CIT_mc
   Nodule_MNXM131 [cytosol] + Nodule_MNXM1 [cytosol] + Nodule_MNXM98 [mitochondrion] <-> Nodule_MNXM131 [mitochondrion] + Nodule_MNXM1 [mitochondrion] + Nodule_MNXM98 [cytosol]

258. Nodule_R_CIT_ISOCITRATE_mc
   Nodule_MNXM131 [mitochondrion] + Nodule_THREO-DS-ISO-CITRATE [cytosol] <-> Nodule_MNXM131 [cytosol] + Nodule_THREO-DS-ISO-CITRATE [mitochondrion]

259. Nodule_R_CIT_H+_rev_vc
   Nodule_MNXM131 [cytosol] + 3 Nodule_Pumped-PROTON [vacuole] -> Nodule_MNXM131 [vacuole] + 3 Nodule_MNXM1 [cytosol]

260. Nodule_R_CIT_H+_vc
   Nodule_MNXM131 [vacuole] + 3 Nodule_Pumped-PROTON [vacuole] -> Nodule_MNXM131 [cytosol] + 3 Nodule_MNXM1 [cytosol]

261. Nodule_R_CIT_xc
   Nodule_MNXM131 [compartment x] <-> Nodule_MNXM131 [cytosol]

262. Nodule_R_OAA_CIT_mc
   Nodule_MNXM131 [cytosol] + Nodule_MNXM1 [cytosol] + Nodule_OXALACETIC_ACID [mitochondrion] <-> Nodule_MNXM131 [mitochondrion] + Nodule_MNXM1 [mitochondrion] + Nodule_OXALACETIC_ACID [cytosol]

263. Nodule_R_SUC_CIT_mc
   Nodule_MNXM131 [cytosol] + Nodule_MNXM1 [cytosol] + Nodule_MNXM25 [mitochondrion] <-> Nodule_MNXM131 [mitochondrion] + Nodule_MNXM1 [mitochondrion] + Nodule_MNXM25 [cytosol]

264. Nodule_R_MAL_ISOCITRATE_mc
   Nodule_MNXM1 [cytosol] + Nodule_MNXM98 [mitochondrion] + Nodule_THREO-DS-ISO-CITRATE [cytosol] <-> Nodule_MNXM1 [mitochondrion] + Nodule_MNXM98 [cytosol] + Nodule_THREO-DS-ISO-CITRATE [mitochondrion]

265. Nodule_R_OAA_ISOCITRATE_mc
   Nodule_MNXM1 [cytosol] + Nodule_OXALACETIC_ACID [mitochondrion] + Nodule_THREO-DS-ISO-CITRATE [cytosol] <-> Nodule_MNXM1 [mitochondrion] + Nodule_OXALACETIC_ACID [cytosol] + Nodule_THREO-DS-ISO-CITRATE [mitochondrion]

266. Nodule_R_PROTON_mc
   Nodule_MNXM1 [cytosol] <-> Nodule_MNXM1 [mitochondrion]

267. Nodule_R_PYRUVATE_H+_mc
   Nodule_MNXM1 [mitochondrion] + Nodule_MNXM23 [mitochondrion] <-> Nodule_MNXM23 [cytosol] + Nodule_Pumped-PROTON [mitochondrion]

268. Nodule_R_PYRUVATE_pc
   Nodule_MNXM23 [compartment p] <-> Nodule_MNXM23 [cytosol]

269. EXCT_for_MNXM23[e]
   0.25 Nodule_ATP [cytosol] + Nodule_MNXM23 [cytosol] -> Bacteroid_MNXM23 [extracellular space] + 0.25 Nodule_ADP [cytosol] + 0.25 Nodule_MNXM1 [cytosol] + 0.25 Nodule_MNXM9 [cytosol]

270. Bacteroid_PYRt2
   2 Bacteroid_MNXM1 [extracellular space] + Bacteroid_MNXM23 [extracellular space] -> 2 Bacteroid_h [cytosol] + Bacteroid_pyr [cytosol]
   Genes: Bacteroid_bll6056 or Bacteroid_bll6057 or Bacteroid_bll6058

271. Bacteroid_NO2t2
   Bacteroid_h [cytosol] + Bacteroid_no2 [cytosol] -> Bacteroid_MNXM107 [extracellular space] + Bacteroid_MNXM1 [extracellular space]
   Genes: Bacteroid_blr2806

272. Bacteroid_NO2t3
   Bacteroid_MNXM107 [extracellular space] + Bacteroid_atp [cytosol] + Bacteroid_h2o [cytosol] -> Bacteroid_adp [cytosol] + Bacteroid_h [cytosol] + Bacteroid_no2 [cytosol] + Bacteroid_pi [cytosol]
   Genes: (Bacteroid_bll5732 and Bacteroid_bll5733 and Bacteroid_bll5734) or (Bacteroid_blr2803 and Bacteroid_blr2804 and Bacteroid_blr2805)

273. Bacteroid_PIt2rpp
   Bacteroid_h [cytosol] + Bacteroid_pi [cytosol] -> Bacteroid_MNXM1 [extracellular space] + Bacteroid_MNXM9 [extracellular space]
   Genes: Bacteroid_bll3022 or Bacteroid_blr4043

274. Bacteroid_ADEt2
   Bacteroid_MNXM168 [extracellular space] + Bacteroid_MNXM1 [extracellular space] -> Bacteroid_ade [cytosol] + Bacteroid_h [cytosol]
   Genes: Bacteroid_bll3347

275. Bacteroid_ALAabc
   Bacteroid_MNXM1 [extracellular space] + Bacteroid_MNXM32 [extracellular space] -> Bacteroid_ala__L [cytosol] + Bacteroid_h [cytosol]
   Genes: (Bacteroid_bll1023 or Bacteroid_bll2909 or Bacteroid_blr4446) and (Bacteroid_blr2912 or Bacteroid_blr4447) and (Bacteroid_blr2913 or Bacteroid_blr4448) and (Bacteroid_blr3099 or Bacteroid_blr4449)

276. Bacteroid_ASNLt2
   Bacteroid_MNXM147 [extracellular space] + Bacteroid_MNXM1 [extracellular space] -> Bacteroid_asn__L [cytosol] + Bacteroid_h [cytosol]

277. Bacteroid_CITt6
   Bacteroid_MNXM1 [extracellular space] + Bacteroid_cit [cytosol] -> Bacteroid_MNXM131 [extracellular space] + Bacteroid_h [cytosol]
   Genes: Bacteroid_bll1864 or Bacteroid_blr0239 or Bacteroid_blr7905

278. EXCT_rev_MNXM131[e]
   Bacteroid_MNXM131 [extracellular space] + 0.25 Nodule_ATP [cytosol] -> 0.25 Nodule_ADP [cytosol] + Nodule_MNXM131 [cytosol] + 0.25 Nodule_MNXM1 [cytosol] + 0.25 Nodule_MNXM9 [cytosol]

279. Nodule_R_ADP_pc
   Nodule_ADP [compartment p] <-> Nodule_ADP [cytosol]

280. Nodule_R_ATP_ADP_Pi_pc
   Nodule_ADP [cytosol] + Nodule_ATP [compartment p] + Nodule_MNXM9 [cytosol] <-> Nodule_ADP [compartment p] + Nodule_ATP [cytosol] + Nodule_MNXM9 [compartment p]

281. Nodule_R_AMP_ATP_xc
   Nodule_AMP [compartment x] + Nodule_ATP [cytosol] <-> Nodule_AMP [cytosol] + Nodule_ATP [compartment x]

282. Nodule_R_AMP_pc
   Nodule_AMP [compartment p] <-> Nodule_AMP [cytosol]

283. Nodule_R_ATP_AMP_mc
   Nodule_AMP [cytosol] + Nodule_ATP [mitochondrion] <-> Nodule_AMP [mitochondrion] + Nodule_ATP [cytosol]

284. Nodule_R_ARACHIDIC_ACID_xc
   Nodule_ARACHIDIC_ACID [cytosol] + Nodule_ATP [cytosol] + Nodule_MNXM2 [cytosol] -> Nodule_ADP [cytosol] + Nodule_ARACHIDIC_ACID [compartment x] + Nodule_MNXM1 [cytosol] + Nodule_MNXM9 [cytosol]

285. Nodule_R_ATP_ADP_mc
   Nodule_ADP [cytosol] + Nodule_ATP [mitochondrion] <-> Nodule_ADP [mitochondrion] + Nodule_ATP [cytosol]

286. Nodule_R_ATP_ADP_xc
   Nodule_ADP [cytosol] + Nodule_ATP [compartment x] <-> Nodule_ADP [compartment x] + Nodule_ATP [cytosol]

287. Nodule_R_ATP_pc
   Nodule_ATP [compartment p] <-> Nodule_ATP [cytosol]

288. Nodule_R_CPD-7836_xc
   Nodule_ATP [cytosol] + Nodule_CPD-7836 [cytosol] + Nodule_MNXM2 [cytosol] -> Nodule_ADP [cytosol] + Nodule_CPD-7836 [compartment x] + Nodule_MNXM1 [cytosol] + Nodule_MNXM9 [cytosol]

289. Nodule_R_H+(ATP)_rev_vc
   Nodule_ATP [cytosol] + Nodule_MNXM1 [cytosol] + Nodule_MNXM2 [cytosol] -> Nodule_ADP [cytosol] + Nodule_MNXM9 [cytosol] + 2 Nodule_Pumped-PROTON [vacuole]

290. Nodule_R_3PGA_Pi_pc
   Nodule_MNXM126 [compartment p] + Nodule_MNXM9 [cytosol] <-> Nodule_MNXM126 [cytosol] + Nodule_MNXM9 [compartment p]

291. Nodule_R_DHAP_3PGA_pc
   Nodule_DIHYDROXY-ACETONE-PHOSPHATE [compartment p] + Nodule_MNXM126 [cytosol] <-> Nodule_DIHYDROXY-ACETONE-PHOSPHATE [cytosol] + Nodule_MNXM126 [compartment p]

292. Nodule_R_DHAP_Pi_pc
   Nodule_DIHYDROXY-ACETONE-PHOSPHATE [compartment p] + Nodule_MNXM9 [cytosol] <-> Nodule_DIHYDROXY-ACETONE-PHOSPHATE [cytosol] + Nodule_MNXM9 [compartment p]

293. Nodule_R_G6P_Pi_pc
   Nodule_GLC-6-P [compartment p] + Nodule_MNXM9 [cytosol] <-> Nodule_GLC-6-P [cytosol] + Nodule_MNXM9 [compartment p]

294. Nodule_R_GAP_Pi_pc
   Nodule_GAP [compartment p] + Nodule_MNXM9 [cytosol] <-> Nodule_GAP [cytosol] + Nodule_MNXM9 [compartment p]

295. Nodule_R_GAP_3PGA_pc
   Nodule_GAP [compartment p] + Nodule_MNXM126 [cytosol] <-> Nodule_GAP [cytosol] + Nodule_MNXM126 [compartment p]

296. Nodule_R_PEP_Pi_pc
   Nodule_MNXM73 [compartment p] + Nodule_MNXM9 [cytosol] <-> Nodule_MNXM73 [cytosol] + Nodule_MNXM9 [compartment p]

297. EXCT_for_MNXM73[e]
   0.25 Nodule_ATP [cytosol] + Nodule_MNXM73 [cytosol] -> Bacteroid_MNXM73 [extracellular space] + 0.25 Nodule_ADP [cytosol] + 0.25 Nodule_MNXM1 [cytosol] + 0.25 Nodule_MNXM9 [cytosol]

298. Bacteroid_PEPt
   Bacteroid_MNXM73 [extracellular space] <-> Bacteroid_pep [cytosol]

299. Bacteroid_MANpts
   Bacteroid_MNXM182 [extracellular space] + Bacteroid_pep [cytosol] -> Bacteroid_man6p [cytosol] + Bacteroid_pyr [cytosol]
   Genes: Bacteroid_blr8147